Biotin metabolism in Bordetella pertussis Tohama I
Subsystem of KBase model GCF_000195715.1, a genome-scale metabolic model of Bordetella pertussis Tohama I. It holds 4 reactions and 4 genes.
The model file names no subsystems; reactions are grouped by the subsystem or pathway that their identifiers have in BiGG, VMH, KEGG or MetaCyc, so a group may be only a fragment of its pathway.

1. Biotin sulfoxide reductase (rxn08179_c0)
   NADPH + H+ + d-biotin d-sulfoxide <-> H2O + NADP + BIOT  (cytosol)
   Genes: BP0675

2. 6-Carboxyhexanoyl-CoA:L-alanine C-carboxyhexanoyltransferase (decarboxylating) (rxn02297_c0), EC 2.3.1.47
   L-Alanine + H+ + Pimeloyl-CoA -> CoA + CO2 + 8-Amino-7-oxononanoate  (cytosol)
   Genes: BP2164
   KEGG R03210

3. S-Adenosyl-L-methionine:8-amino-7-oxononanoate aminotransferase (rxn02312_c0), EC 2.6.1.62
   S-Adenosyl-L-methionine + 8-Amino-7-oxononanoate <-> 7-8-Diaminononanoate + S-Adenosyl-4-methylthio-2-oxobutanoate  (cytosol)
   Genes: BP2165
   KEGG R03231

4. 7,8-Diaminononanoate:carbon-dioxide cyclo-ligase (rxn02277_c0), EC 6.3.3.3
   ATP + CO2 + 7-8-Diaminononanoate -> ADP + Phosphate + 3 H+ + Dethiobiotin  (cytosol)
   Genes: BP2162
   KEGG R03182